AGORA2 Escherichia coli UTI89 UPEC: Thiamine metabolism
Organism: Escherichia coli UTI89 UPEC
14 reactions and 16 genes.

reaction | equation | compartment | EC | gene rule | PMID
AHMMPS: 4-amino-5-hydroxymethyl-2-methylpyrimidine synthetase | 5-amino-1-(5-phospho-D-ribosyl)imidazole + H2O => 4-Amino-5-hydroxymethyl-2-methylpyrimidine + glycolaldehyde + 0.5 O2 + phosphate | cytosol | - | 364106.8.peg.3747 | -
HMPK1: hydroxymethylpyrimidine kinase (ATP) | 4-Amino-5-hydroxymethyl-2-methylpyrimidine + ATP => 4-Amino-2-methyl-5-phosphomethylpyrimidine + ADP + H+ | cytosol | 2.7.1.49 | 364106.8.peg.2406 | -
PMPK: phosphomethylpyrimidine kinase | 4-Amino-2-methyl-5-phosphomethylpyrimidine + ATP => 2-Methyl-4-amino-5-hydroxymethylpyrimidine diphosphate + ADP | cytosol | 2.7.4.7 | 364106.8.2406_18.peg | -
TMPPP: thiamine-phosphate diphosphorylase | 2-Methyl-4-amino-5-hydroxymethylpyrimidine diphosphate + 4-Methyl-5-(2-phosphoethyl)-thiazole + H+ => Diphosphate + Thiamin monophosphate | cytosol | 2.5.1.3 | 364106.8.peg.3748 | -
THMP: Thiamin Phosphatase | H2O + Thiamin monophosphate => phosphate + Thiamin | cytosol | 3.1.3.1, 3.1.3.100, 3.1.3.2 | - | -
TMK: thiamine kinase | ATP + Thiamin => ADP + H+ + Thiamin monophosphate | cytosol | 2.7.1.89 | 364106.8.peg.1309 | -
TMPK: thiamine-phosphate kinase | ATP + Thiamin monophosphate => ADP + Thiamine diphosphate | cytosol | 2.7.4.16 | 364106.8.peg.546 | -
TMPPP_1: Thiamine-phosphate diphosphorylase | 2-Methyl-4-amino-5-hydroxymethylpyrimidine diphosphate + 4-Methyl-5-[2-(phosphonooxy)ethyl]-1,3-thiazole-2-carboxylate + 2 H+ <=> CO2 + Diphosphate + Thiamin monophosphate | cytosol | - | 364106.8.3748_5.peg | -
AMPMS2: 4-amino-2-methyl-5-phosphomethylpyrimidine synthetase | 5-amino-1-(5-phospho-D-ribosyl)imidazole + H2O + NAD+ => 4-Amino-2-methyl-5-phosphomethylpyrimidine + 2 Formate + 3 H+ + NADH | cytosol | - | 364106.8.peg.3745 | -
AMPMS3: 4-amino-2-methyl-5-phosphomethylpyrimidine synthetase | 5-amino-1-(5-phospho-D-ribosyl)imidazole + S-Adenosyl-L-methionine => 4-Amino-2-methyl-5-phosphomethylpyrimidine + carbon monoxide + 5-Deoxyadenosine + Formate + 2 H+ + L-methionine | cytosol | - | 364106.8.3747_16.peg | -
HETZK: hydroxyethylthiazole kinase | 4-Methyl-5-(2-hydroxyethyl)-thiazole + ATP => 4-Methyl-5-(2-phosphoethyl)-thiazole + ADP + H+ | cytosol | 2.7.1.50 | 364106.8.peg.2407 | -
THII: tRNA uracil 4-sulfurtransferase | Adenylyl-[ThiS protein] + S-sulfanylcysteine-[IscS protein] + NADPH <=> AMP + HS-[IscS protein] + NADP+ + Thiocarboxy-[ThiS protein] | cytosol | - | 364106.8.553_15.peg | -
DXYTST: Thiazole synthase | 1-deoxy-D-xylulose 5-phosphate + Iminoglycine + Thiocarboxy-[ThiS protein] <=> 2-[(2R,5Z)-2-Carboxy-4-methylthiazol-5(2H)-ylidene]ethyl phosphate + 2 H2O + H+ + [ThiS protein] | cytosol | - | 364106.8.3751.peg | -
THZPSN: thiazole phosphate synthesis | ATP + L-cysteine + 1-deoxy-D-xylulose 5-phosphate + L-tyrosine => 4-Hydroxy-benzyl alcohol + 4-Methyl-5-(2-phosphoethyl)-thiazole + L-alanine + AMP + CO2 + H2O + H+ + Diphosphate | cytosol | - | 364106.8.peg.3749 and 364106.8.peg.3750 and 364106.8.peg.3751 and 364106.8.peg.3752 | -